Gut microbiome atlas model msp_0671: Vitamin B6 metabolism
Organism: Turicibacter sanguinis 1 (metagenomic species pangenome msp_0671)
6 reactions.
The model file names no subsystems; reactions are grouped by the subsystem or pathway that their identifiers have in BiGG, VMH, KEGG or MetaCyc, so a group may be only a fragment of its pathway.

1. ATP:pyridoxal 5'-phosphotransferase (rxn00124), EC 2.7.1.35
   ATP + Pyridoxal => ADP + Pyridoxal phosphate  (cytosol)

2. Pyridoxine:NADP+ 4-oxidoreductase (rxn01249), EC 1.1.1.65
   NADPH + H+ + Pyridoxal => NADP + Pyridoxol  (cytosol)

3. ATP:pyridoxal 5'-phosphotransferase (rxn01396), EC 2.7.1.35
   ATP + Pyridoxol => ADP + Pyridoxine phosphate  (cytosol)

4. ATP:pyridoxal 5'-phosphotransferase (rxn01807), EC 2.7.1.35
   ATP + PM => ADP + Pyridoxamine phosphate  (cytosol)

5. NAD-dependent threonine 4-phosphate dehydrogenase (rxn03951), EC 1.1.1.262
   NAD + 4-(Phosphonooxy)-threonine <=> NADH + H+ + 2-Amino-3-oxo-4-phosphonooxybutyrate  (cytosol)

6. rxn05116
   H+ + 2-Amino-3-oxo-4-phosphonooxybutyrate => CO2 + 3-Amino-2-oxopropyl phosphate  (cytosol)